Lactobacillus plantarum strain NL42 (Tjmoutinho/Lactobacillus): Pentose phosphate pathway
Organism: Lactiplantibacillus plantarum
13 reactions and 21 genes.
The model file names no subsystems; reactions are grouped by the subsystem or pathway that their identifiers have in BiGG, VMH, KEGG or MetaCyc, so a group may be only a fragment of its pathway.

1. ATP:D-ribose 5-phosphotransferase, EC 2.7.1.15
   ATP + D-Ribose <=> ADP + H+ + ribose-5-phosphate  (cytosol)
   Genes: 1590_._146_._peg_._1943 or 1590_._146_._peg_._3064

2. ATP:D-ribose-5-phosphate diphosphotransferase, EC 2.7.6.1
   ATP + ribose-5-phosphate <=> AMP + H+ + PRPP  (cytosol)
   Genes: 1590_._146_._peg_._1860 or 1590_._146_._peg_._396

3. Sedoheptulose-7-phosphate:D-glyceraldehyde-3-phosphate glycolaldehyde transferase, EC 2.2.1.1
   Glyceraldehyde3-phosphate + Sedoheptulose7-phosphate <=> ribose-5-phosphate + D-Xylulose5-phosphate  (cytosol)
   Genes: 1590_._146_._peg_._3005 or 1590_._146_._peg_._863

4. D-Ribose 1,5-phosphomutase, EC 5.4.2.2, 5.4.2.7
   Ribose 1-phosphate <=> ribose-5-phosphate  (cytosol)
   Genes: 1590_._146_._peg_._1905 or 1590_._146_._peg_._35 or 1590_._146_._peg_._66

5. D-Ribulose-5-phosphate 3-epimerase, EC 5.1.3.1
   D-Ribulose5-phosphate <=> D-Xylulose5-phosphate  (cytosol)
   Genes: (1590_._146_._peg_._1354 or 1590_._146_._peg_._3007) or 1590_._146_._peg_._3343

6. D-Xylulose 5-phosphate D-glyceraldehyde-3-phosphate-lyase (adding phosphate; acetyl-phosphate-forming), EC 4.1.2.22, 4.1.2.9
   Phosphate + D-Xylulose5-phosphate => H2O + Glyceraldehyde3-phosphate + Acetylphosphate  (cytosol)
   Genes: 1590_._146_._peg_._2282 or 1590_._146_._peg_._3018

7. sedoheptulose-7-phosphate:D-glyceraldehyde-3-phosphate glyceronetransferase, EC 2.2.1.2
   Glyceraldehyde3-phosphate + Sedoheptulose7-phosphate <=> D-fructose-6-phosphate + D-Erythrose4-phosphate  (cytosol)
   Genes: 1590_._146_._peg_._3006

8. ATP:2-dehydro-3-deoxy-D-gluconate 6-phosphotransferase, EC 2.7.1.178, 2.7.1.45
   ATP + 2-keto-3-deoxygluconate <=> ADP + H+ + 2-Keto-3-deoxy-6-phosphogluconate  (cytosol)
   Genes: 1590_._146_._peg_._109

9. Deoxyribokinase, EC 2.7.1.15
   ADP + H+ + deoxyribose-5-phosphate <=> ATP + Thyminose  (cytosol)
   Genes: 1590_._146_._peg_._1943 or 1590_._146_._peg_._3064

10. ATP:D-Gluconate 6-phosphotransferase, EC 2.7.1.12
   ATP + GLCN <=> ADP + H+ + 6-Phospho-D-gluconate  (cytosol)
   Genes: 1590_._146_._peg_._1021 or 1590_._146_._peg_._1021

11. 6-Phospho-D-gluconate:NADP+ 2-oxidoreductase (decarboxylating), EC 1.1.1.351, 1.1.1.44
   NADP + 6-Phospho-D-gluconate => NADPH + CO2 + D-Ribulose5-phosphate  (cytosol)
   Genes: 1590_._146_._peg_._1022 or 1590_._146_._peg_._1281

12. beta-D-Glucose-6-phosphate:NADP+ 1-oxoreductase, EC 1.1.1.49
   NADP + beta-D-Glucose 6-phosphate <=> NADPH + H+ + 6-phospho-D-glucono-1-5-lactone  (cytosol)
   Genes: 1590_._146_._peg_._2300

13. 6-Phospho-D-glucono-1,5-lactone lactonohydrolase, EC 3.1.1.31
   H2O + 6-phospho-D-glucono-1-5-lactone => H+ + 6-Phospho-D-gluconate  (cytosol)
   Genes: 1590_._146_._peg_._1912

Genes: 1590_._146_._peg_._1943, 1590_._146_._peg_._3064, 1590_._146_._peg_._109, 1590_._146_._peg_._1354, 1590_._146_._peg_._3007, 1590_._146_._peg_._3343, 1590_._146_._peg_._1912, 1590_._146_._peg_._3006, 1590_._146_._peg_._1860, 1590_._146_._peg_._396, 1590_._146_._peg_._1022, 1590_._146_._peg_._1281, 1590_._146_._peg_._2282, 1590_._146_._peg_._3018, 1590_._146_._peg_._3005, 1590_._146_._peg_._863, 1590_._146_._peg_._1021, 1590_._146_._peg_._2300, 1590_._146_._peg_._1905, 1590_._146_._peg_._35, 1590_._146_._peg_._66